L-isoleucine biosynthesis II in an organism or community that the file does not name
Subsystem of output_orthofinder_from_IAI1 (PaulineGHG/aucomana), a genome-scale metabolic model of an organism or community that the file does not name. It holds 3 reactions and 8 genes.

1. 2-aceto-2-hydroxy-butyrate synthase
   H+ + pyruvate + 2-oxobutanoate → (S)-2-aceto-2-hydroxybutanoate + CO2  (cytosol)
   Genes: (CP000802_1_0083) or (CP000802_1_3884) or (CP000802_1_3986) or (CP000802_1_3885) or (CP000802_1_0084) or (CP000802_1_3985)

2. branched-chain amino-acid aminotransferase
   L-isoleucine + 2-oxoglutarate ⇌ L-glutamate + (3S)-3-methyl-2-oxopentanoate  (cytosol)
   Genes: CP000802_1_3987

3. 2,3-Dihydroxy-3-methylvalerate dehydratase
   (R)-2,3-dihydroxy-3-methylpentanoate → H2O + (3S)-3-methyl-2-oxopentanoate  (cytosol)
   Genes: CP000802_1_3988

Genes: CP000802_1_0083, CP000802_1_3884, CP000802_1_3986, CP000802_1_3885, CP000802_1_0084, CP000802_1_3985, CP000802_1_3987, CP000802_1_3988